Pathway: Microbial metabolism in diverse environments - Agromyces badenianii (part 1 of 2)
KEGG pathway agm01120
Organism: Agromyces badenianii (Prokaryotes > Bacteria > Actinomycetota > Agromyces)
Projected from a reference pathway through KEGG orthologs, so not all of it need apply to this organism.
Only part of this genome's gene assignments is listed here.
Class: Pathway map

Pentose phosphate pathway (Pentose phosphate cycle) (module M00004, complete in this genome)
(1) beta-D-Glucose 6-phosphate <=> D-Glucono-1,5-lactone 6-phosphate. beta-D-Glucose 6-phosphate + NADP+ <=> D-Glucono-1,5-lactone 6-phosphate + NADPH + H+ (R02736, EC 1.1.1.363, 1.1.1.49). Catalysed by glucose-6-phosphate 1-dehydrogenase: DCE93_07895. Alternatively: beta-D-Glucose 6-phosphate + NAD+ <=> D-Glucono-1,5-lactone 6-phosphate + NADH + H+ (R10907, EC 1.1.1.363). Catalysed by glucose-6-phosphate 1-dehydrogenase: DCE93_07895.
(2) D-Glucono-1,5-lactone 6-phosphate <=> 6-Phospho-D-gluconate. D-Glucono-1,5-lactone 6-phosphate + H2O <=> 6-Phospho-D-gluconate (R02035, EC 3.1.1.31). Catalysed by 6-phosphogluconolactonase: pgl (DCE93_07905); 6-phosphogluconolactonase: DCE93_03210.
(3) 6-Phospho-D-gluconate <=> D-Ribulose 5-phosphate. 6-Phospho-D-gluconate + NADP+ <=> D-Ribulose 5-phosphate + CO2 + NADPH + H+ (R01528, EC 1.1.1.44). Catalysed by 6-phosphogluconate dehydrogenase: DCE93_03675. Alternatively: 6-Phospho-D-gluconate + NAD+ <=> D-Ribulose 5-phosphate + CO2 + NADH + H+ (R10221, EC 1.1.1.343). Catalysed by 6-phosphogluconate dehydrogenase: DCE93_03675.
(4) D-Ribulose 5-phosphate <=> D-Xylulose 5-phosphate (R01529, EC 5.1.3.1). Catalysed by ribulose-phosphate 3-epimerase: rpe (DCE93_08070).
(5) From the product of step 3: D-Ribulose 5-phosphate <=> D-Ribose 5-phosphate. D-Ribose 5-phosphate <=> D-Ribulose 5-phosphate (R01056, EC 5.3.1.6). Catalysed by ribose 5-phosphate isomerase B: DCE93_08540.
(6) D-Ribose 5-phosphate + D-Xylulose 5-phosphate <=> Sedoheptulose 7-phosphate + D-Glyceraldehyde 3-phosphate. Sedoheptulose 7-phosphate + D-Glyceraldehyde 3-phosphate <=> D-Ribose 5-phosphate + D-Xylulose 5-phosphate (R01641, EC 2.2.1.1). Catalysed by transketolase: DCE93_07880.
(7) Sedoheptulose 7-phosphate + D-Glyceraldehyde 3-phosphate <=> D-Erythrose 4-phosphate + D-Fructose 6-phosphate (R08575, EC 2.2.1.2). Catalysed by transaldolase: tal (DCE93_07885).
(8) D-Erythrose 4-phosphate + D-Xylulose 5-phosphate <=> D-Fructose 6-phosphate + D-Glyceraldehyde 3-phosphate. D-Fructose 6-phosphate + D-Glyceraldehyde 3-phosphate <=> D-Erythrose 4-phosphate + D-Xylulose 5-phosphate (R01067, EC 2.2.1.1). Catalysed by transketolase: DCE93_07880.
(9) D-Fructose 6-phosphate <=> alpha-D-Glucose 6-phosphate. alpha-D-Glucose 6-phosphate <=> D-Fructose 6-phosphate (R13199, EC 5.3.1.9). Catalysed by glucose-6-phosphate isomerase: DCE93_07890.
(10) alpha-D-Glucose 6-phosphate <=> beta-D-Glucose 6-phosphate (R02739, EC 5.3.1.9). Catalysed by glucose-6-phosphate isomerase: DCE93_07890.

Methylcitrate cycle (module M00982, complete in this genome)
(1) Oxaloacetate + Propanoyl-CoA <=> 2-Methylcitrate. 2-Methylcitrate + CoA <=> Propanoyl-CoA + Oxaloacetate + H2O (R00931, EC 2.3.3.5). Catalysed by 2-methylcitrate synthase: DCE93_00810.
(2) 2-Methylcitrate <=> 2-Methyl-trans-aconitate. Reaction R11263.
(3) 2-Methyl-trans-aconitate <=> (Z)-But-2-ene-1,2,3-tricarboxylate. Reaction R11264.
Alternative to steps 2-3: 2-Methylcitrate <=> (Z)-But-2-ene-1,2,3-tricarboxylate. 2-Methylcitrate <=> (Z)-But-2-ene-1,2,3-tricarboxylate + H2O (R04424, EC 4.2.1.79). Catalysed by 2-methylcitrate dehydratase: DCE93_00800.
(4) (Z)-But-2-ene-1,2,3-tricarboxylate <=> (2S,3R)-3-Hydroxybutane-1,2,3-tricarboxylate. (2S,3R)-3-Hydroxybutane-1,2,3-tricarboxylate <=> (Z)-But-2-ene-1,2,3-tricarboxylate + H2O (R04425, EC 4.2.1.99). Catalysed by aconitate hydratase A / 2-methylisocitrate dehydratase: acnA (DCE93_08405).
(5) (2S,3R)-3-Hydroxybutane-1,2,3-tricarboxylate <=> Succinate. (2S,3R)-3-Hydroxybutane-1,2,3-tricarboxylate <=> Pyruvate + Succinate (R00409, EC 4.1.3.30). Catalysed by isocitrate/methylisocitrate lyase: DCE93_02150; methylisocitrate lyase: prpB (DCE93_00805).
(6) Succinate <=> Fumarate. Quinone + Succinate <=> Hydroquinone + Fumarate (R02164, EC 1.3.5.1). Catalysed by succinate dehydrogenase flavoprotein subunit: DCE93_02480, DCE93_09990; succinate dehydrogenase iron-sulfur subunit: DCE93_09995; succinate dehydrogenase cytochrome b subunit: sdhC (DCE93_09980); succinate dehydrogenase membrane anchor subunit: DCE93_09985.
(7) Fumarate <=> (S)-Malate. (S)-Malate <=> Fumarate + H2O (R01082, EC 4.2.1.2). Catalysed by fumarate hydratase, class II: aspA (DCE93_03860).
(8) (S)-Malate <=> Oxaloacetate. (S)-Malate + NAD+ <=> Oxaloacetate + NADH + H+ (R00342, EC 1.1.1.37). Catalysed by malate dehydrogenase: DCE93_12210. Alternatively: (S)-Malate + Quinone <=> Oxaloacetate + Hydroquinone (R00361, EC 1.1.5.4). Catalysed by malate dehydrogenase (quinone): DCE93_10405.

Formaldehyde assimilation, ribulose monophosphate pathway (module M00345, complete in this genome)
(1) D-Ribulose 5-phosphate + Formaldehyde <=> D-arabino-Hex-3-ulose 6-phosphate (R05338, EC 4.1.2.43). Catalysed by 3-hexulose-6-phosphate synthase: DCE93_00160.
(2) D-arabino-Hex-3-ulose 6-phosphate <=> D-Fructose 6-phosphate (R05339, EC 5.3.1.27). Catalysed by 6-phospho-3-hexuloisomerase: hxlB (DCE93_00165).
(3) D-Fructose 6-phosphate <=> D-Fructose 1,6-bisphosphate. ATP + D-Fructose 6-phosphate <=> ADP + D-Fructose 1,6-bisphosphate (R00756, EC 2.7.1.11). Catalysed by ATP-dependent phosphofructokinase / diphosphate-dependent phosphofructokinase: DCE93_05255.
(4) D-Fructose 1,6-bisphosphate <=> D-Glyceraldehyde 3-phosphate. D-Fructose 1,6-bisphosphate <=> Glycerone phosphate + D-Glyceraldehyde 3-phosphate (R01068, EC 4.1.2.13). Catalysed by fructose-bisphosphate aldolase, class II: DCE93_03895.

Phosphate acetyltransferase-acetate kinase pathway, acetyl-CoA => acetate (module M00579, complete in this genome)
(1) Acetyl-CoA <=> Acetyl phosphate. Acetyl-CoA + Orthophosphate <=> CoA + Acetyl phosphate (R00230, EC 2.3.1.8). Catalysed by phosphate acetyltransferase: DCE93_10560.
(2) Acetyl phosphate <=> Acetate. ATP + Acetate <=> ADP + Acetyl phosphate (R00315, EC 2.7.2.1). Catalysed by acetate kinase: DCE93_10555.

Reductive pentose phosphate cycle (Calvin cycle) (module M00165, partly present)
(1) CO2 + D-Ribulose 1,5-bisphosphate <=> 3-Phospho-D-glycerate. Reaction R00024.
(2) 3-Phospho-D-glycerate <=> 3-Phospho-D-glyceroyl phosphate. ATP + 3-Phospho-D-glycerate <=> ADP + 3-Phospho-D-glyceroyl phosphate (R01512, EC 2.7.2.3). Catalysed by phosphoglycerate kinase: pgk (DCE93_07925).
(3) 3-Phospho-D-glyceroyl phosphate <=> D-Glyceraldehyde 3-phosphate. D-Glyceraldehyde 3-phosphate + Orthophosphate + NAD+ <=> 3-Phospho-D-glyceroyl phosphate + NADH + H+ (R01061, EC 1.2.1.12). Catalysed by glyceraldehyde 3-phosphate dehydrogenase (phosphorylating): gap (DCE93_07930), DCE93_10185, gap (DCE93_12615).
(4) D-Glyceraldehyde 3-phosphate <=> Glycerone phosphate (R01015, EC 5.3.1.1). Catalysed by triosephosphate isomerase (TIM): DCE93_07920.
(5) D-Glyceraldehyde 3-phosphate + Glycerone phosphate <=> D-Fructose 1,6-bisphosphate. Reaction R01068 (DCE93_03895), as in step 4 of module M00345.
(6) D-Fructose 1,6-bisphosphate <=> D-Fructose 6-phosphate. D-Fructose 1,6-bisphosphate + H2O <=> D-Fructose 6-phosphate + Orthophosphate (R00762, EC 3.1.3.11). Catalysed by fructose-1,6-bisphosphatase II: glpX (DCE93_03900), glpX (DCE93_03905).
(7) D-Fructose 6-phosphate + D-Glyceraldehyde 3-phosphate <=> D-Erythrose 4-phosphate + D-Xylulose 5-phosphate. Reaction R01067 (DCE93_07880), as in step 8 of module M00004.
(8) D-Erythrose 4-phosphate + Glycerone phosphate <=> Sedoheptulose 1,7-bisphosphate. Sedoheptulose 1,7-bisphosphate <=> Glycerone phosphate + D-Erythrose 4-phosphate (R01829, EC 4.1.2.13). Catalysed by fructose-bisphosphate aldolase, class II: DCE93_03895.
(9) From the product of step 7: D-Erythrose 4-phosphate + D-Fructose 6-phosphate <=> Sedoheptulose 7-phosphate + D-Glyceraldehyde 3-phosphate. Reaction R08575 (tal), as in step 7 of module M00004.
(10) From the product of step 8: Sedoheptulose 1,7-bisphosphate <=> Sedoheptulose 7-phosphate. Reaction R01845.
(11) Sedoheptulose 7-phosphate + D-Glyceraldehyde 3-phosphate <=> D-Ribose 5-phosphate + D-Xylulose 5-phosphate. Reaction R01641 (DCE93_07880), as in step 6 of module M00004.
(12) D-Ribose 5-phosphate <=> D-Ribulose 5-phosphate. Reaction R01056 (DCE93_08540), as in step 5 of module M00004.
(13) From the product of step 11: D-Xylulose 5-phosphate <=> D-Ribulose 5-phosphate. Reaction R01529 (rpe), as in step 4 of module M00004.
(14) D-Ribulose 5-phosphate <=> D-Ribulose 1,5-bisphosphate. Reaction R01523.

Reductive citrate cycle (Arnon-Buchanan cycle) (module M00173, partly present)
(1) Acetyl-CoA <=> Pyruvate. Reaction R01196 or R10866.
(2) Pyruvate <=> Phosphoenolpyruvate. Reaction R00199 or R00206.
(3) Phosphoenolpyruvate <=> Oxaloacetate. Reaction R00345.
Alternative to steps 2-3: Pyruvate <=> Oxaloacetate. ATP + Pyruvate + HCO3- <=> ADP + Orthophosphate + Oxaloacetate (R00344, EC 6.4.1.1). Catalysed by pyruvate carboxylase: DCE93_06280.
(4) Oxaloacetate <=> (S)-Malate. Reaction R00342 (DCE93_12210), as in step 8 of module M00982.
(5) (S)-Malate <=> Fumarate. Reaction R01082 (aspA), as in step 7 of module M00982.
(6) Fumarate <=> Succinate. Reaction R02164 (DCE93_02480, DCE93_09990, DCE93_09995, sdhC, DCE93_09985), as in step 6 of module M00982.
(7) Succinate <=> Succinyl-CoA. ATP + Succinate + CoA <=> ADP + Orthophosphate + Succinyl-CoA (R00405, EC 6.2.1.5). Catalysed by succinyl-CoA synthetase alpha subunit: DCE93_11155; succinyl-CoA synthetase beta subunit: DCE93_11160.
(8) Succinyl-CoA <=> 2-Oxoglutarate. Reaction R01197.
(9) 2-Oxoglutarate <=> Isocitrate. Isocitrate + NADP+ <=> 2-Oxoglutarate + CO2 + NADPH + H+ (R00267, EC 1.1.1.42). Catalysed by isocitrate dehydrogenase: DCE93_11080.
(10) Isocitrate <=> cis-Aconitate. Isocitrate <=> cis-Aconitate + H2O (R01900, EC 4.2.1.3). Catalysed by aconitate hydratase: acnA.
(11) cis-Aconitate <=> Citrate. Citrate <=> cis-Aconitate + H2O (R01325, EC 4.2.1.3). Catalysed by aconitate hydratase: acnA.
(12) Citrate <=> (3S)-Citryl-CoA. Reaction R01322.
(13) (3S)-Citryl-CoA <=> Oxaloacetate + Acetyl-CoA. Reaction R00354.

Phenylacetate degradation, phenylaxetate => acetyl-CoA/succinyl-CoA (module M00878, partly present)
(1) Phenylacetic acid <=> Phenylacetyl-CoA. ATP + Phenylacetic acid + CoA <=> AMP + Diphosphate + Phenylacetyl-CoA (R02539, EC 6.2.1.30). Catalysed by phenylacetate-CoA ligase: paaF (DCE93_12850).
(2) Phenylacetyl-CoA <=> 2-(1,2-Epoxy-1,2-dihydrophenyl)acetyl-CoA. Phenylacetyl-CoA + Oxygen + NADPH + H+ <=> 2-(1,2-Epoxy-1,2-dihydrophenyl)acetyl-CoA + H2O + NADP+ (R09838, EC 1.14.13.149). Catalysed by ring-1,2-phenylacetyl-CoA epoxidase subunit PaaA: DCE93_12840; ring-1,2-phenylacetyl-CoA epoxidase subunit PaaC: paaI (DCE93_12830); ring-1,2-phenylacetyl-CoA epoxidase subunit PaaD: paaJ (DCE93_12825); ring-1,2-phenylacetyl-CoA epoxidase subunit PaaE: paaK (DCE93_12820).
(3) 2-(1,2-Epoxy-1,2-dihydrophenyl)acetyl-CoA <=> 2-Oxepin-2(3H)-ylideneacetyl-CoA (R09837, EC 5.3.3.18). Catalysed by 2-(1,2-epoxy-1,2-dihydrophenyl)acetyl-CoA isomerase: DCE93_13560.
(4) 2-Oxepin-2(3H)-ylideneacetyl-CoA <=> 3-Oxo-5,6-dehydrosuberyl-CoA semialdehyde. 2-Oxepin-2(3H)-ylideneacetyl-CoA + H2O <=> 3-Oxo-5,6-dehydrosuberyl-CoA semialdehyde (R09836, EC 3.3.2.12). Catalysed by oxepin-CoA hydrolase / 3-oxo-5,6-dehydrosuberyl-CoA semialdehyde dehydrogenase: DCE93_12875.
(5) 3-Oxo-5,6-dehydrosuberyl-CoA semialdehyde <=> 3-Oxo-5,6-dehydrosuberyl-CoA. 3-Oxo-5,6-dehydrosuberyl-CoA semialdehyde + NADP+ + H2O <=> 3-Oxo-5,6-dehydrosuberyl-CoA + NADPH + H+ (R09820, EC 1.2.1.91). Catalysed by oxepin-CoA hydrolase / 3-oxo-5,6-dehydrosuberyl-CoA semialdehyde dehydrogenase: DCE93_12875.
(6) 3-Oxo-5,6-dehydrosuberyl-CoA <=> 5-Carboxy-2-pentenoyl-CoA. 3-Oxo-5,6-dehydrosuberyl-CoA + CoA <=> 5-Carboxy-2-pentenoyl-CoA + Acetyl-CoA (R09839, EC 2.3.1.223). Catalysed by 2-(1,2-epoxy-1,2-dihydrophenyl)acetyl-CoA isomerase: DCE93_13560.
(7) 5-Carboxy-2-pentenoyl-CoA <=> (3S)-3-Hydroxyadipyl-CoA. Reaction R06942.
(8) (3S)-3-Hydroxyadipyl-CoA <=> 3-Oxoadipyl-CoA. (3S)-3-Hydroxyadipyl-CoA + NAD+ <=> 3-Oxoadipyl-CoA + NADH + H+ (R06941, EC 1.1.1.157, 1.1.1.35). Catalysed by 3-hydroxyacyl-CoA dehydrogenase: DCE93_12395; 3-hydroxybutyryl-CoA dehydrogenase: DCE93_12395, DCE93_12880.
(9) 3-Oxoadipyl-CoA <=> Succinyl-CoA. Succinyl-CoA + Acetyl-CoA <=> CoA + 3-Oxoadipyl-CoA (R00829, EC 2.3.1.16). Catalysed by acetyl-CoA acyltransferase: DCE93_08390, DCE93_10180.

F420 biosynthesis, archaea (module M00378, partly present)
(1) 5-Amino-6-(1-D-ribitylamino)uracil <=> 5-Amino-5-(4-hydroxybenzyl)-6-(D-ribitylimino)-5,6-dihydrouracil. Reaction R12161.
(2) 5-Amino-5-(4-hydroxybenzyl)-6-(D-ribitylimino)-5,6-dihydrouracil <=> 7,8-Didemethyl-8-hydroxy-5-deazariboflavin. Reaction R12162.
(3) New starting compound: (2S)-2-Phospholactate <=> (2S)-Lactyl-2-diphospho-5'-guanosine. (2S)-2-Phospholactate + GTP <=> (2S)-Lactyl-2-diphospho-5'-guanosine + Diphosphate (R09397, EC 2.7.7.68). Catalysed by 2-phospho-L-lactate/phosphoenolpyruvate guanylyltransferase: DCE93_00265, cofC (DCE93_13675).
(4) (2S)-Lactyl-2-diphospho-5'-guanosine + 7,8-Didemethyl-8-hydroxy-5-deazariboflavin <=> Coenzyme F420-0. 7,8-Didemethyl-8-hydroxy-5-deazariboflavin + (2S)-Lactyl-2-diphospho-5'-guanosine <=> Coenzyme F420-0 + GMP (R09398, EC 2.7.8.28). Catalysed by LPPG:FO 2-phospho-L-lactate transferase: DCE93_13635.
(5) Coenzyme F420-0 <=> Coenzyme F420-1. Coenzyme F420-0 + GTP + L-Glutamate <=> Coenzyme F420-1 + GDP + Orthophosphate (R09399, EC 6.3.2.31). Catalysed by coenzyme F420-0:L-glutamate ligase / coenzyme F420-1:gamma-L-glutamate ligase: cofE (DCE93_13685).
(6) Coenzyme F420-1 <=> Coenzyme F420. Coenzyme F420-1 + GTP + L-Glutamate <=> Coenzyme F420 + GDP + Orthophosphate (R09400, EC 6.3.2.34). Catalysed by coenzyme F420-0:L-glutamate ligase / coenzyme F420-1:gamma-L-glutamate ligase: cofE.

Semi-phosphorylative Entner-Doudoroff pathway, gluconate => glycerate-3P (module M00308, partly present)
(1) D-Gluconic acid <=> 2-Dehydro-3-deoxy-D-gluconate. Reaction R01538.
(2) 2-Dehydro-3-deoxy-D-gluconate <=> 2-Dehydro-3-deoxy-6-phospho-D-gluconate. ATP + 2-Dehydro-3-deoxy-D-gluconate <=> ADP + 2-Dehydro-3-deoxy-6-phospho-D-gluconate (R01541, EC 2.7.1.45). Catalysed by 2-dehydro-3-deoxygluconokinase: DCE93_10460.
(3) 2-Dehydro-3-deoxy-6-phospho-D-gluconate <=> D-Glyceraldehyde 3-phosphate + Pyruvate (R05605, EC 4.1.2.14). Catalysed by 2-dehydro-3-deoxyphosphogluconate aldolase / (4S)-4-hydroxy-2-oxoglutarate aldolase: DCE93_10455.
(4) D-Glyceraldehyde 3-phosphate <=> 3-Phospho-D-glyceroyl phosphate. Reaction R01061 (gap, DCE93_10185), as in step 3 of module M00165.
(5) 3-Phospho-D-glyceroyl phosphate <=> 3-Phospho-D-glycerate. Reaction R01512 (pgk), as in step 2 of module M00165.

Ectoine biosynthesis, aspartate => ectoine (module M00033, partly present)
(1) L-Aspartate <=> 4-Phospho-L-aspartate. ATP + L-Aspartate <=> ADP + 4-Phospho-L-aspartate (R00480, EC 2.7.2.4). Catalysed by aspartate kinase: DCE93_10520.
(2) 4-Phospho-L-aspartate <=> L-Aspartate 4-semialdehyde. L-Aspartate 4-semialdehyde + Orthophosphate + NADP+ <=> 4-Phospho-L-aspartate + NADPH + H+ (R02291, EC 1.2.1.11). Catalysed by aspartate-semialdehyde dehydrogenase: DCE93_10515.
(3) L-Aspartate 4-semialdehyde <=> L-2,4-Diaminobutanoate. L-Glutamate + L-Aspartate 4-semialdehyde <=> 2-Oxoglutarate + L-2,4-Diaminobutanoate (R06977, EC 2.6.1.76). Catalysed by diaminobutyrate-2-oxoglutarate transaminase: ectB (DCE93_02660).
(4) L-2,4-Diaminobutanoate <=> N(gamma)-Acetyldiaminobutyrate. Reaction R06978.
(5) N(gamma)-Acetyldiaminobutyrate <=> Ectoine. Reaction R06979.

Assimilatory sulfate reduction, sulfate => H2S (module M00176, partly present)
(1) Sulfate <=> Adenylyl sulfate. ATP + Sulfate <=> Diphosphate + Adenylyl sulfate (R00529, EC 2.7.7.4). Catalysed by sulfate adenylyltransferase subunit 1: DCE93_10115; sulfate adenylyltransferase subunit 2: DCE93_10120.
(2) Adenylyl sulfate <=> 3'-Phosphoadenylyl sulfate. Reaction R00509.
(3) 3'-Phosphoadenylyl sulfate <=> Sulfite. Thioredoxin + 3'-Phosphoadenylyl sulfate <=> Thioredoxin disulfide + Sulfite + Adenosine 3',5'-bisphosphate (R02021, EC 1.8.4.8). Catalysed by phosphoadenosine phosphosulfate reductase: DCE93_10125.
(4) Sulfite <=> Hydrogen sulfide. Hydrogen sulfide + 6 Oxidized ferredoxin + 3 H2O <=> Sulfite + 6 Reduced ferredoxin + 6 H+ (R00859, EC 1.8.7.1). Catalysed by sulfite reductase (ferredoxin): DCE93_10130.

Homoprotocatechuate degradation, homoprotocatechuate => 2-oxohept-3-enedioate (module M00533, partly present)
(1) 3,4-Dihydroxyphenylacetate <=> 2-Hydroxy-5-carboxymethylmuconate semialdehyde. Reaction R03303.
(2) 2-Hydroxy-5-carboxymethylmuconate semialdehyde <=> 5-Carboxymethyl-2-hydroxymuconate. 2-Hydroxy-5-carboxymethylmuconate semialdehyde + NAD+ + H2O <=> 5-Carboxymethyl-2-hydroxymuconate + NADH + H+ (R04418, EC 1.2.1.60). Catalysed by 5-carboxymethyl-2-hydroxymuconic-semialdehyde dehydrogenase: hpaE (DCE93_10225).
(3) 5-Carboxymethyl-2-hydroxymuconate <=> 5-Carboxy-2-oxohept-3-enedioate. Reaction R04379.
(4) 5-Carboxy-2-oxohept-3-enedioate <=> 2-Hydroxyhepta-2,4-dienedioate. 5-Carboxy-2-oxohept-3-enedioate <=> 2-Hydroxyhepta-2,4-dienedioate + CO2 (R04380, EC 4.1.1.68). Catalysed by 5-oxopent-3-ene-1,2,5-tricarboxylate decarboxylase / 2-hydroxyhepta-2,4-diene-1,7-dioate isomerase: DCE93_10215.
(5) 2-Hydroxyhepta-2,4-dienedioate <=> 2-Oxohept-3-enedioate. 2-Oxohept-3-enedioate <=> 2-Hydroxyhepta-2,4-dienedioate (R04134, EC 5.3.3.-). Catalysed by 5-oxopent-3-ene-1,2,5-tricarboxylate decarboxylase / 2-hydroxyhepta-2,4-diene-1,7-dioate isomerase: DCE93_10215.

Assimilatory nitrate reduction, nitrate => ammonia (module M00531, partly present)
(1) Nitrate <=> Nitrite. Nitrite + Acceptor + H2O <=> Nitrate + Reduced acceptor (R00798, EC 1.7.99.-). Catalysed by assimilatory nitrate reductase catalytic subunit: DCE93_08930.
(2) Nitrite <=> Ammonia. Ammonia + 3 NAD+ + 2 H2O <=> Nitrite + 3 NADH + 3 H+ (R00787, EC 1.7.1.15). Catalysed by nitrite reductase (NADH) large subunit: DCE93_08910; nitrite reductase (NADH) small subunit: nirD (DCE93_08905).

Further reactions
Acetyl-CoA <=> Malonyl-CoA. ATP + Acetyl-CoA + HCO3- <=> ADP + Orthophosphate + Malonyl-CoA (R00742, EC 6.4.1.2). Catalysed by acetyl-CoA/propionyl-CoA/long-chain acyl-CoA carboxylase, biotin carboxylase, biotin carboxyl carrier protein: DCE93_09895.
Propanoyl-CoA <=> (S)-Methylmalonyl-CoA. ATP + Propanoyl-CoA + HCO3- <=> ADP + Orthophosphate + (S)-Methylmalonyl-CoA (R01859, EC 6.4.1.3). Catalysed by acetyl-CoA/propionyl-CoA/long-chain acyl-CoA carboxylase, biotin carboxylase, biotin carboxyl carrier protein: DCE93_09895; propionyl-CoA/long-chain acyl-CoA carboxylase carboxyl transferase subunit: DCE93_09860.
(S)-3-Hydroxybutanoyl-CoA <=> Acetoacetyl-CoA. (S)-3-Hydroxybutanoyl-CoA + NAD+ <=> Acetoacetyl-CoA + NADH + H+ (R01975, EC 1.1.1.35). Catalysed by 3-hydroxyacyl-CoA dehydrogenase: DCE93_12395.
Acetoacetyl-CoA <=> Acetyl-CoA. 2 Acetyl-CoA <=> CoA + Acetoacetyl-CoA (R00238, EC 2.3.1.16, 2.3.1.9). Catalysed by acetyl-CoA C-acetyltransferase: DCE93_05025, DCE93_09325; acetyl-CoA acyltransferase: DCE93_08390, DCE93_10180.
Catechol <=> 2-Hydroxymuconate semialdehyde. Catechol + Oxygen <=> 2-Hydroxymuconate semialdehyde (R00816, EC 1.13.11.2). Catalysed by catechol 2,3-dioxygenase: DCE93_13265.
4-Methylcatechol <=> 2-Hydroxy-5-methyl-cis,cis-muconic semialdehyde. 4-Methylcatechol + Oxygen <=> 2-Hydroxy-5-methyl-cis,cis-muconic semialdehyde (R05295, EC 1.13.11.2). Catalysed by catechol 2,3-dioxygenase: DCE93_13265.
Oxaloacetate + Acetyl-CoA <=> Citrate. Citrate + CoA <=> Acetyl-CoA + H2O + Oxaloacetate (R00351, EC 2.3.3.5). Catalysed by 2-methylcitrate synthase: DCE93_00810.
Isocitrate <=> Oxalosuccinate. Isocitrate + NADP+ <=> Oxalosuccinate + NADPH + H+ (R01899, EC 1.1.1.42). Catalysed by isocitrate dehydrogenase: DCE93_11080.
Oxalosuccinate <=> 2-Oxoglutarate. Oxalosuccinate <=> 2-Oxoglutarate + CO2 (R00268, EC 1.1.1.42). Catalysed by isocitrate dehydrogenase: DCE93_11080.
2-Oxoglutarate <=> L-Glutamate. L-Glutamate + NADP+ + H2O <=> 2-Oxoglutarate + Ammonia + NADPH + H+ (R00248, EC 1.4.1.13, 1.4.1.4). Catalysed by glutamate dehydrogenase (NADP+): DCE93_01080; glutamate synthase (NADPH) large chain: DCE93_08010; glutamate synthase (NADPH) small chain: gltD (DCE93_08005).
5-Aminopentanoate <=> 5-Oxopentanoate. 5-Aminopentanoate + 2-Oxoglutarate <=> 5-Oxopentanoate + L-Glutamate (R02274, EC 2.6.1.48). Catalysed by 4-aminobutyrate aminotransferase / (S)-3-amino-2-methylpropionate transaminase / 5-aminovalerate transaminase: gabT (DCE93_01885), gabT (DCE93_04970).
5-Oxopentanoate <=> Glutarate. 5-Oxopentanoate + NAD+ + H2O <=> Glutarate + NADH + H+ (R02401, EC 1.2.1.20). Catalysed by succinate-semialdehyde dehydrogenase / glutarate-semialdehyde dehydrogenase: DCE93_01890, DCE93_02035, gabD2 (DCE93_04190).
(S)-2-Hydroxyglutarate <=> 2-Oxoglutarate. (S)-2-Hydroxyglutarate + Quinone <=> 2-Oxoglutarate + Hydroquinone (R12217, EC 1.1.5.13). Catalysed by (S)-2-hydroxyglutarate dehydrogenase: DCE93_12055.
Glutaryl-CoA <=> Crotonoyl-CoA. Glutaryl-CoA + Electron-transferring flavoprotein <=> Crotonoyl-CoA + Reduced electron-transferring flavoprotein + CO2 (R02488, EC 1.3.8.6). Catalysed by glutaryl-CoA dehydrogenase: DCE93_02055, DCE93_09645.
Glycine <=> L-Serine. 5,10-Methylenetetrahydrofolate + Glycine + H2O <=> Tetrahydrofolate + L-Serine (R00945, EC 2.1.2.1). Catalysed by glycine hydroxymethyltransferase: DCE93_10990.
D-Glycerate <=> 2-Phospho-D-glycerate. D-Glycerate + ATP <=> 2-Phospho-D-glycerate + ADP (R08572, EC 2.7.1.165). Catalysed by glycerate 2-kinase: DCE93_03120.
2-Phospho-D-glycerate <=> Phosphoenolpyruvate. 2-Phospho-D-glycerate <=> Phosphoenolpyruvate + H2O (R00658, EC 4.2.1.11). Catalysed by enolase 1/2/3: DCE93_03725.
trans-Cinnamate <=> cis-3-(3-Carboxyethenyl)-3,5-cyclohexadiene-1,2-diol. trans-Cinnamate + Oxygen + NADH + H+ <=> cis-3-(3-Carboxyethenyl)-3,5-cyclohexadiene-1,2-diol + NAD+ (R06783, EC 1.14.12.19). Catalysed by 3-phenylpropionate/trans-cinnamate dioxygenase ferredoxin reductase component: DCE93_07105.
trans-3-Hydroxycinnamate <=> trans-2,3-Dihydroxycinnamate. trans-3-Hydroxycinnamate + Oxygen + NADH + H+ <=> trans-2,3-Dihydroxycinnamate + H2O + NAD+ (R06787, EC 1.14.13.127). Catalysed by 3-(3-hydroxy-phenyl)propionate hydroxylase: DCE93_03335.
5,10-Methylenetetrahydromethanopterin <=> 5-Methyl-5,6,7,8-tetrahydromethanopterin. 5,10-Methylenetetrahydromethanopterin + Reduced coenzyme F420 <=> 5-Methyl-5,6,7,8-tetrahydromethanopterin + Coenzyme F420 (R04464, EC 1.5.98.2). Catalysed by 5,10-methylenetetrahydromethanopterin reductase: DCE93_00245.
Acetate <=> Acetyl-CoA. ATP + Acetate + CoA <=> AMP + Diphosphate + Acetyl-CoA (R00235, EC 6.2.1.1). Catalysed by acetyl-CoA synthetase: acs (DCE93_10315).
10-Formyltetrahydrofolate <=> 5,10-Methenyltetrahydrofolate. 5,10-Methenyltetrahydrofolate + H2O <=> 10-Formyltetrahydrofolate + H+ (R01655, EC 3.5.4.9). Catalysed by methylenetetrahydrofolate dehydrogenase (NADP+) / methenyltetrahydrofolate cyclohydrolase: DCE93_10985.
5,10-Methenyltetrahydrofolate <=> 5,10-Methylenetetrahydrofolate. 5,10-Methylenetetrahydrofolate + NADP+ <=> 5,10-Methenyltetrahydrofolate + NADPH (R01220, EC 1.5.1.5). Catalysed by methylenetetrahydrofolate dehydrogenase (NADP+) / methenyltetrahydrofolate cyclohydrolase: DCE93_10985.
